SRR9222112.asm1 (Gibbons-Lab/2021_microbiome_course_data): Xenobiotic tolerance
Organism: an organism or community that the file does not name
10 reactions and 1 gene.
The model file names no subsystems; reactions are grouped by the subsystem or pathway that their identifiers have in BiGG, VMH, KEGG or MetaCyc, so a group may be only a fragment of its pathway.

1. TNT nitroreductase 4 Hydroxylamino 2 6 dinitrotoluene (TNTR1)
   H+ + 2 NADPH + 2 4 6 Trinitrotoluene => 4 Hydroxylamino 2 6 dinitrotoluene + H2O + 2 NADP+  (cytosol)
   Genes: k79_152_115

2. 2 4 6 dinitrotoluene meisenheimer dihydrideTNT derived hydroxylamines condensation (TNTHAC1)
   4 Hydroxylamino 2 6 dinitrotoluene + 2 4 6 trinitrotoluene Meisenheimer dihydride complex => N N bis 3 5 dinitrotolyl amine + H2O + Nitrite  (cytosol)
   Genes: none (spontaneous)

3. N N bis 3 5 dinitrotolyl  amine extrusion pump (DNTAep)
   N N bis 3 5 dinitrotolyl amine [cytosol] + H+ [periplasm] => N N bis 3 5 dinitrotolyl amine [extracellular space] + H+ [cytosol]

4. TNT nitroreductase 4 Hydroxylamino 2 6 dinitrotoluene (TNTR1x)
   H+ + 2 NADH + 2 4 6 Trinitrotoluene => 4 Hydroxylamino 2 6 dinitrotoluene + H2O + 2 NAD+  (cytosol)
   Genes: k79_152_115

5. TNT nitroreductase 2 Hydroxylamino 4 6 dinitrotoluene (TNTR2)
   H+ + 2 NADPH + 2 4 6 Trinitrotoluene => 2 Hydroxylamino 4 6 dinitrotoluene + H2O + 2 NADP+  (cytosol)
   Genes: k79_152_115

6. 2 4 6 dinitrotoluene meisenheimer dihydrideTNT derived hydroxylamines condensation (TNTHAC2)
   2 Hydroxylamino 4 6 dinitrotoluene + 2 4 6 trinitrotoluene Meisenheimer dihydride complex => N 2 methyl 3 5 dinitrophenyl 4 methyl 3 5 dinitroaniline + H2O + Nitrite  (cytosol)
   Genes: none (spontaneous)

7. N  2 methyl 3 5 dinitrophenyl  4 methyl 3 5 dinitroaniline extrusion pump (MDNTHAep)
   N 2 methyl 3 5 dinitrophenyl 4 methyl 3 5 dinitroaniline [cytosol] + H+ [periplasm] => N 2 methyl 3 5 dinitrophenyl 4 methyl 3 5 dinitroaniline [extracellular space] + H+ [cytosol]

8. TNT nitroreductase 2 Hydroxylamino 4 6 dinitrotoluene (TNTR2x)
   H+ + 2 NADH + 2 4 6 Trinitrotoluene => 2 Hydroxylamino 4 6 dinitrotoluene + H2O + 2 NAD+  (cytosol)
   Genes: k79_152_115

9. TNT nitroreductase Meisenheimer monohydride complex forming (TNTR3)
   H+ + NADPH + 2 2 4 6 Trinitrotoluene => NADP+ + 2 2 4 6 Trinitrotoluene Meisenheimer monohydride complex  (cytosol)
   Genes: k79_152_115

10. TNT nitroreductase Meisenheimer dihydride complex forming (TNTR4)
   H+ + NADPH + 2 2 4 6 Trinitrotoluene Meisenheimer monohydride complex => NADP+ + 2 2 4 6 trinitrotoluene Meisenheimer dihydride complex  (cytosol)
   Genes: k79_152_115